# Phospholipid Biosynthesis CL(14:0/16:1(9Z)/16:1(11Z)/20:1(11Z)) (PW758412)

Organism: Escherichia coli
Category: Metabolic

## Description
Phospholipids are membrane components in E. coli. The major phospholipids of E. coli are phosphatidylethanolamine, phosphatidylglycerol and cardiolipin. All phospholipids contain sn-glycerol-3-phosphate esterified with fatty acids at the sn-1 and sn-2 positions. The reaction starts from a glycerone phosphate (dihydroxyacetone phosphate) produced in glycolysis. The glycerone phosphate is transformed to a sn-glycerol 3-phosphate (glycerol 3 phosphate) by NADPH driven glycerol-3-phosphate dehydrogenase. Sn-glycerol 3-phosphate is transformed to a 1-acyl-sn-glycerol 3-phosphate(1-oleyl-2-lyso-phosphatidate , 1-palmitoylglycerol 3-phosphate , 1-stearoyl-sn-glycerol 3-phosphate). This can be achieve by a sn-glycerol-3-phosphate 1-0-acyltransferase that interacts either with a long-chain acyl-CoA or with an acyl-[acp]. The 1-acyl-sn-glycerol 3-phosphate is transformed into a 1,2-diacyl-sn-glycerol 3-phosphate through a 1-acylglycerol-3-phosphate O-acyltransferase. This compound is then converted into a CPD-diacylglycerol through a CTP (phosphatidate cytididyltransferase. CPD-diacylglycerol can be transformed either to a L-1-phosphatidylserine or a L-1-phosphatidylglycerol-phosphate through a phosphatidylserine synthase or a phosphatidylglycerophosphate synthase respectively. The L-1-phosphatidylserine transforms into L-1-phosphatidylethanolamine through a phosphatidylserine decarboxylase, o the other hand L-1-phosphatidylglycerol-phosphate gets transformed into a L-1-phosphatidyl-glycerol through a phosphatidylglycerophosphatase. These 2 products combines produce a cardiolipin and a ethanolamine. The L-1 phosphatidyl-glycerol can also interact with cardiolipin synthase resulting in a glycerol and a cardiolipin.

## Reactions among these elements
1. DG(14:0/16:1(9Z)/0:0) + Cytidine triphosphate + Hydrogen Ion => CDP-DG(14:0/16:1(9Z)) + Pyrophosphate; catalysed by CDP-diglyceride synthetase (cdsA)
2. CDP-DG(14:0/16:1(9Z)) + L-Serine => Cytidine monophosphate + Hydrogen Ion + PS(14:0/16:1(9Z)); catalysed by phosphatidylserine synthase (pssA)
3. PS(14:0/16:1(9Z)) + Hydrogen Ion => Carbon dioxide + PE(14:0/16:1(9Z)); catalysed by phosphatidylserine decarboxylase (psd)
4. Dihydroxyacetone phosphate + Hydrogen Ion + NADPH => NADP + Glycerol 3-phosphate; catalysed by glycerol-3-phosphate dehydrogenase (aerobic) (gpsA)
5. CDP-DG(14:0/16:1(9Z)) + Glycerol 3-phosphate => PGP(14:0/16:1(9Z)) + Hydrogen Ion + Cytidine monophosphate; catalysed by CDP-diacylglycerol--glycerol-3-phosphate 3-phosphatidyltransferase, phosphatidylglycerophosphate synthase (pgsA)
6. 2 PGP(14:0/16:1(9Z)) + Water => 2 PG(14:0/16:1(9Z)) + Phosphate; catalysed by phosphatidylglycerophosphatase  (pgpB, pgpA)

## Proteins
Glycerol-3-phosphate dehydrogenase [NAD(P)+] (gpsA, P0A6S7); Glycerol-3-phosphate acyltransferase (plsB, P0A7A7); 1-acyl-sn-glycerol-3-phosphate acyltransferase (plsC, P26647); Phosphatidate cytidylyltransferase (cdsA, P0ABG1); CDP-diacylglycerol--serine O-phosphatidyltransferase (pssA, P23830); Phosphatidylserine decarboxylase proenzyme (psd, P0A8K1); CDP-diacylglycerol--glycerol-3-phosphate 3-phosphatidyltransferase (pgsA, P0ABF8); Phosphatidylglycerophosphatase B (pgpB, P0A924); Phosphatidylglycerophosphatase A (pgpA, P18200); Cardiolipin synthase C (clsC, P75919)

## Metabolites
Carbon dioxide; CDP-DG(14:0/16:1(9Z)); Coenzyme A; Cytidine monophosphate; Cytidine triphosphate; DG(14:0/16:1(9Z)/0:0); Dihydroxyacetone phosphate; Ethanolamine; Glycerol 3-phosphate; Hydrogen Ion; L-Serine; LysoPA(14:0/0:0); NADP; NADPH; PE(14:0/16:1(9Z)); PG(14:0/16:1(9Z)); PGP(14:0/16:1(9Z)); Phosphate; PS(14:0/16:1(9Z)); Pyrophosphate; Water

## References
PMID 26443744